Pathway: Cobalamin transport and metabolism - Hydrogenophaga sp. PBC
KEGG pathway hyb04980
Organism: Hydrogenophaga sp. PBC (Prokaryotes > Bacteria > Betaproteobacteria > Hydrogenophaga)
Genes are placed on KEGG's reference pathway by orthology. The organism may not use every step.
Class: Organismal Systems > Digestive system

Interactions and regulation (reference wiring, genes placed by orthology)
- Key: -> activation, -| inhibition, => induced expression, =| repressed expression, --- binding, -+- dissociation, ..> indirect effect, -/- lost interaction, ... state change.
- Q5W_22230 [MMAB] -> Cob(II)alamin (binding/association)
- Cobamide coenzyme -> Q5W_10590 [MUT]
- Cobamide coenzyme --- Q5W_10585 [MMAA]
- Q5W_10585 [MMAA] --- Q5W_10590 [MUT]

Genes
- Q5W_22230: ATP:cob(I)alamin adenosyltransferase [K00798; EC 2.5.1.17]
- Q5W_10585: ATPase/protein kinase [K07588; EC 3.6.5.-]
- Q5W_10590: methylmalonyl-CoA mutase [K01847; EC 5.4.99.2]
- Q5W_22095: 5-methyltetrahydrofolate--homocysteine methyltransferase [K00548; EC 2.1.1.13]
